Path2Models BMID000000142528: Riboflavin metabolism
Organism: Streptococcus suis (strain JS14)
3 reactions and 1 gene.
The model assigns no subsystems; reactions are grouped by the KEGG pathway of their KEGG reaction, so a group may be only a fragment of its pathway. Arrows are two-way because the pipeline did not curate directions.

1. ATP:FMN adenylyltransferase (MNXR55426_i), EC 2.7.7.2
   H(+) + ATP + flavin mononucleotide ⇌ diphosphate(3-) + FAD  (intracellular)
   Genes: SSUJS14_1085

2. ATP:riboflavin 5'-phosphotransferase (MNXR55877_i), EC 2.7.1.26
   H(+) + flavin mononucleotide + ADP ⇌ riboflavin + ATP  (intracellular)
   Genes: SSUJS14_1085

3. CTP:riboflavin 5'-phosphotransferase (MNXR57281_i), EC 2.7.1.161
   H(+) + CDP + flavin mononucleotide ⇌ riboflavin + CTP(3-)  (intracellular)
   Genes: SSUJS14_1085